One subsystem of iMLTC806cdf (csbl/Jenior_CdifficileGENRE_2021), a genome-scale metabolic model of an organism or community that the file does not name: 42 reactions.

1. ATP:cob(I0alamin Co-beta-adenosyltransferase, EC 2.5.1.17
   ATP + cob(I)alamin => coenzyme B12 + PPPi  (cytosol)

2. adenosylcobalamin/alpha-ribazole phosphatase, EC 3.1.3.73
   H2O + adenosyl cobalamin 5'-phosphate <=> phosphate + coenzyme B12  (cytosol)

3. nicotinate mononucleotide:5,6-dimethylbenzimidazole phospho-D-ribosyltransferase, EC 2.4.2.21
   nicotinate mononucleotide + 5,6-dimethylbenzimidazole => H+ + alpha-ribazole-5'-phosphate + nicotinate  (cytosol)

4. adenosylcobalamin phosphatase, EC 3.1.3.73
   H2O + alpha-ribazole-5'-phosphate => phosphate + alpha-ribazole  (cytosol)

5. cobalamin synthase, EC 2.7.8.26
   adenosylcobinamide-GDP + alpha-ribazole => H+ + coenzyme B12 + GMP  (cytosol)

6. adenosylcobinamide-GDP ribazoletransferase, EC 2.7.8.26
   adenosylcobinamide-GDP + alpha-ribazole-5'-phosphate => H+ + GMP + adenosyl cobalamin 5'-phosphate  (cytosol)

7. biotin synthase, EC 2.8.1.6
   2 S-adenosyl-L-methionine + dethiobiotin + sulfurated => biotin + 2 L-methionine + 2 5'-deoxyadenosine + unsulfurated  (cytosol)

8. ATP:Biotin adenyltransferase, EC 6.3.4.15
   ATP + biotin => diphosphate + Biotinyl-5'-AMP  (cytosol)

9. adenosylcobinamide kinase, EC 2.7.1.156
   ATP + adenosylcobinamide => ADP + adenosylcobinamide-phosphate  (cytosol)

10. adenosylcobinamide kinase, EC 2.7.1.156
   adenosylcobinamide + GTP <=> adenosylcobinamide-phosphate + GDP  (cytosol)

11. ATP:L-threonine O-phosphotransferase, EC 2.7.1.177
   ATP + L-threonine => ADP + L-threonine O-3-phosphate  (cytosol)

12. threonine-phosphate carboxy-lyase, EC 4.1.1.81
   L-threonine O-3-phosphate <=> CO2 + (R)-1-amino-2-propanol O-2-phosphate  (cytosol)

13. adenosyl-cobyrate:(R)-1-amino-2-propanol O-2-phosphate ligase, EC 6.3.1.10
   ATP + (R)-1-amino-2-propanol O-2-phosphate + adenosyl-cobyrate => phosphate + ADP + adenosyl-cobinamide phosphate  (cytosol)

14. adenosylcobinamide-phosphate guanylyltransferase, EC 2.7.7.62
   GTP + adenosyl-cobinamide phosphate => diphosphate + adenosylcobinamide-GDP  (cytosol)

15. 5-aminolevulinate hydro-lyase, EC 4.2.1.24
   2 5-aminolevulinate <=> 2 H2O + porphobilinogen  (cytosol)

16. porphobilinogen ammonia-lyase, EC 2.5.1.61
   H2O + 4 porphobilinogen <=> 4 ammonia + hydroxymethylbilane  (cytosol)

17. hydroxymethylbilane hydro-lyase, EC 4.2.1.75
   hydroxymethylbilane <=> H2O + uroporphyrinogen-III  (cytosol)

18. S-adenosyl-L-methionine:uroporphyrin-III C-methyltransferase, EC 2.1.1.107
   2 S-adenosyl-L-methionine + uroporphyrinogen-III <=> 2 S-adenosyl-L-homocysteine + precorrin-2  (cytosol)

19. S-adenosyl-L-methionine:uroporphyrin-III C-methyltransferase, EC 2.1.1.107
   NAD+ + precorrin-2 <=> NADH + H+ + Sirohydrochlorin  (cytosol)

20. sirohydrochlorin cobalt-lyase, EC 4.99.1.3
   Sirohydrochlorin + Co2+ <=> 2 H+ + Cobalt-sirohydrochlorin  (cytosol)

21. S-adenosyl-L-methionine:cobalt-factor-II C20-methyltransferase, EC 2.1.1.151
   Cobalt-sirohydrochlorin + S-adenosyl-L-methionine => Cobalt-factor III + S-adenosyl-L-homocysteine  (cytosol)

22. cobalt-precorrin 3 dehydrogenase
   reduced electron acceptor + Cobalt-factor III <=> oxidized electron acceptor + Cobalt-precorrin-3  (cytosol)

23. S-adenosyl-L-methionine:precorrin-3B C17-methyltransferase, EC 2.1.1.131
   S-adenosyl-L-methionine + Cobalt-precorrin-3 => S-adenosyl-L-homocysteine + Cobalt-precorrin-4  (cytosol)

24. cobalt-precorrin-4 methyltransferase, EC 2.1.1.271
   S-adenosyl-L-methionine + Cobalt-precorrin-4 => S-adenosyl-L-homocysteine + cobalt-precorrin-5A  (cytosol)

25. cobalt-precorrin 5A acylhydrolase, EC 3.7.1.12
   H2O + cobalt-precorrin-5A => cobalt-precorrin-5B + acetaldehyde  (cytosol)

26. S-adenosyl-L-methionine:cobalt-precorrin-5B (C1)-methyltransferase, EC 2.1.1.195
   H+ + S-adenosyl-L-methionine + cobalt-precorrin-5B => S-adenosyl-L-homocysteine + cobalt-precorrin-6A  (cytosol)

27. precorrin-6A reductase, EC 1.3.1.54
   H+ + NADPH + cobalt-precorrin-6A <=> NADP+ + Cobalt-dihydro-precorrin 6  (cytosol)

28. cobalt-precorrin-7 (C15)-methyltransferase [decarboxylating], EC 2.1.1.196
   S-adenosyl-L-methionine + Cobalt-dihydro-precorrin 6 => CO2 + S-adenosyl-L-homocysteine + cobalt-precorrin-7  (cytosol)

29. S-adenosyl-L-methionine:precorrin-7 C15-methyltransferase, EC 2.1.1.196
   S-adenosyl-L-methionine + cobalt-precorrin-7 => S-adenosyl-L-homocysteine + cobalt-precorrin-8x  (cytosol)

30. Precorrin-8X methylmutase, EC 5.4.1.2
   cobalt-precorrin-8x <=> Cobyrinate  (cytosol)

31. cobyrinate:L-glutamine amido-ligase (ADP-forming), EC 6.3.5.11
   2 H2O + 2 ATP + 2 L-glutamine + Cobyrinate => 2 L-glutamate + 2 phosphate + 2 ADP + cob(II)yrinate a,c-diamide  (cytosol)

32. cob(II)yrinate a,c-diamide:FMN oxidoreductase, EC 1.16.8.1
   FMNH2 + cob(II)yrinate a,c-diamide => 2 H+ + FMN + cob(I)yrinate a,c-diamide  (cytosol)

33. ATP:cob(I)yrinate a,c-diamide cobeta-adenosyltransferase, EC 2.5.1.17
   ATP + H+ + cob(I)yrinate a,c-diamide => adenosyl-cobyrinate a,c-diamide + PPPi  (cytosol)

34. adenosyl-cobyrate synthase, EC 6.3.5.10
   4 H2O + 4 ATP + 4 L-glutamine + adenosyl-cobyrinate a,c-diamide => 4 L-glutamate + 4 phosphate + 4 ADP + adenosyl-cobyrate  (cytosol)

35. Uroporphyrinogen-III carboxy-lyase, EC 4.1.1.37
   uroporphyrinogen-III => 4 CO2 + coproporphyrinogen III  (cytosol)

36. coproporphyrinogen dehydrogenase, EC 1.3.99.22
   2 S-adenosyl-L-methionine + coproporphyrinogen III => 2 CO2 + protoporphyrinogen IX + 2 L-methionine + 2 5'-deoxyadenosine  (cytosol)

37. protoporphyrinogen IX dehydrogenase (menaquinone), EC 1.3.5.3
   protoporphyrinogen IX + 3 menaquinone => protoporphyrin IX + 3 menaquinol  (cytosol)

38. ferrochelatase, EC 4.99.1.1
   protoporphyrin IX + Fe2+ => 2 H+ + protoheme IX  (cytosol)

39. S-adenosyl-L-methionine:uroporphyrinogen-III C-methyltransferase, EC 2.1.1.107
   S-adenosyl-L-methionine + uroporphyrinogen-III => S-adenosyl-L-homocysteine + precorrin-1  (cytosol)

40. S-adenosyl-L-methionine:precorrin-1 C-methyltransferase, EC 2.1.1.107
   S-adenosyl-L-methionine + precorrin-1 => S-adenosyl-L-homocysteine + precorrin-2  (cytosol)

41. Isochorismate pyruvate-hydrolase, EC 3.3.2.1
   H2O + isochorismate => pyruvate + 2,3-dihydro-2,3-dihydroxybenzoate  (cytosol)

42. 2,3-dihydro-2,3-dihydroxybenzoate:NAD+ oxidoreductase, EC 1.17.1.8
   NAD+ + 2,3-dihydro-2,3-dihydroxybenzoate => H2O + NADH + H+ + 2,3-dihydroxybenzoate  (cytosol)

Subsystem: Vitamin B12 and protoheme metabolism